akk_GCF_026072915.1 (Zhangjyfree/fast-mic-manuscript): L-aspartate biosynthesis
Organism: an organism or community that the file does not name
7 reactions and 3 genes.

1. L-Aspartate:2-oxoglutarate aminotransferase, EC 2.6.1.1, 2.6.1.57, 2.6.1.27
   2-Oxoglutarate + L-Aspartate <-> Oxaloacetate + L-Glutamate  (cytosol)
   Genes: NZ_AP025943_1_152 or NZ_AP025943_1_2164 or NZ_AP025943_1_2500

2. L-Phenylalanine:2-oxoglutarate aminotransferase, EC 2.6.1.1, 2.6.1.57, 2.6.1.27
   2-Oxoglutarate + L-Phenylalanine <-> L-Glutamate + Phenylpyruvate  (cytosol)
   Genes: NZ_AP025943_1_152 or NZ_AP025943_1_2164 or NZ_AP025943_1_2500

3. L-Tyrosine:2-oxoglutarate aminotransferase, EC 2.6.1.1, 2.6.1.57, 2.6.1.27
   2-Oxoglutarate + L-Tyrosine <-> L-Glutamate + p-hydroxyphenylpyruvate  (cytosol)
   Genes: NZ_AP025943_1_152 or NZ_AP025943_1_2164 or NZ_AP025943_1_2500

4. L-Cysteine:2-oxoglutarate aminotransferase, EC 2.6.1.1, 2.6.1.57, 2.6.1.27
   2-Oxoglutarate + L-Cysteine <-> L-Glutamate + Mercaptopyruvate  (cytosol)
   Genes: NZ_AP025943_1_152 or NZ_AP025943_1_2164 or NZ_AP025943_1_2500

5. L-Cysteate:2-oxoglutarate aminotransferase, EC 2.6.1.1, 2.6.1.57, 2.6.1.27
   2-Oxoglutarate + L-Cysteate <-> L-Glutamate + 3-Sulfopyruvate  (cytosol)
   Genes: NZ_AP025943_1_152 or NZ_AP025943_1_2164 or NZ_AP025943_1_2500

6. 3-Sulfino-L-alanine:2-oxoglutarate aminotransferase, EC 2.6.1.1, 2.6.1.57, 2.6.1.27
   2-Oxoglutarate + 3-Sulfinoalanine <-> L-Glutamate + 3-Sulfinopyruvate  (cytosol)
   Genes: NZ_AP025943_1_152 or NZ_AP025943_1_2164 or NZ_AP025943_1_2500

7. L-erythro-4-Hydroxyglutamate:2-oxoglutarate aminotransferase, EC 2.6.1.1, 2.6.1.57, 2.6.1.27
   2-Oxoglutarate + (2S,4R)-2-amino-4-hydroxypentanedioate <-> L-Glutamate + (2R)-2-hydroxy-4-oxopentanedioate  (cytosol)
   Genes: NZ_AP025943_1_152 or NZ_AP025943_1_2164 or NZ_AP025943_1_2500